One subsystem of halo_metacyc_kegg (Halo-GEM), a genome-scale metabolic model of an organism that the file does not name: 3 reactions and 2 genes.

1. FMN reductase (NADPH), EC 1.5.1.38
   FMN + NADPH + 2 H+ -> FMNH2 + NADP+  (system)
   Genes: TD01GL002739

2. NADH:FMN oxidoreductase;NADH-dependent FMN oxidoreductase;NADH:flavin mononucleotide oxidoreductase;flavin:NADH oxidoreductase;FMN reductase (NADH), EC 1.5.1.42
   FMN + NADH + 2 H+ -> FMNH2 + NAD+  (system)
   Genes: TD01GL000544

3. FMN reductase [NAD(P)H], EC 1.5.1.39
   FMN + NADH-P-OR-NOP + 2 H+ -> FMNH2 + NAD(P)+  (system)
   Genes: TD01GL002739

Subsystem: bacterial bioluminescence